Beta oxidation of unsaturated fatty acids (n-7) (mitochondrial) in an organism that the file does not name
Subsystem of ecMouseGEM_batch (ecModels, model), a genome-scale metabolic model of an organism that the file does not name. It holds 40 reactions and 14 genes.

reaction | equation | compartment | EC | gene rule | PMID
(arm) | (13Z)-eicosenoyl-CoA + FAD -> pmet_MA-R03240 | mitochondria | - | Acad9 or Acadl or Acadm or Acadvl | -
(No1) | 6.825e-06 prot_Q8JZN5 [cytosol] + pmet_MA-R03240 [mitochondria] -> FADH2 [mitochondria] + trans,cis-2,13-eicosadienoyl-CoA [mitochondria] | several | - | Acad9 | -
(No1) | H2O [mitochondria] + trans,cis-2,13-eicosadienoyl-CoA [mitochondria] + 4.9017e-08 prot_Q8BH95 [cytosol] + 4.9017e-08 prot_Q8BMS1 [cytosol] + 4.9017e-08 prot_Q9DBM2 [cytosol] -> 3(S)-hydroxy-13-cis-eicosenoyl-CoA [mitochondria] | several | - | Echs1 and Ehhadh and Hadha | -
(No1) | 3(S)-hydroxy-13-cis-eicosenoyl-CoA [mitochondria] + NAD+ [mitochondria] + 1.5288e-07 prot_Q8BMS1 [cytosol] + 1.5288e-07 prot_O08756 [cytosol] + 1.5288e-07 prot_Q61425 [cytosol] -> 3-oxo-13-cis-eicosenoyl-CoA [mitochondria] + H+ [mitochondria] + NADH [mitochondria] | several | - | Hadh and Hadha and Hsd17b10 | -
(No1) | 3-oxo-13-cis-eicosenoyl-CoA [mitochondria] + CoA [mitochondria] + 1.8769e-05 prot_Q8BMS1 [cytosol] + 1.8769e-05 prot_Q8BWT1 [cytosol] + 1.8769e-05 prot_Q99JY0 [cytosol] -> acetyl-CoA [mitochondria] + cis-vaccenoyl-CoA [mitochondria] | several | - | Acaa2 and Hadha and Hadhb | -
(arm) | cis-vaccenoyl-CoA + FAD -> pmet_MA-R03244 | mitochondria | - | Acad9 or Acadl or Acadm or Acadvl | -
(No1) | 6.825e-06 prot_Q8JZN5 [cytosol] + pmet_MA-R03244 [mitochondria] -> FADH2 [mitochondria] + trans,cis-octadeca-2,11-dienoyl-CoA [mitochondria] | several | - | Acad9 | -
(No1) | H2O [mitochondria] + trans,cis-octadeca-2,11-dienoyl-CoA [mitochondria] + 4.9017e-08 prot_Q8BH95 [cytosol] + 4.9017e-08 prot_Q8BMS1 [cytosol] + 4.9017e-08 prot_Q9DBM2 [cytosol] -> (S)-3-hydroxy-11-cis-octadecenoyl-CoA [mitochondria] | several | - | Echs1 and Ehhadh and Hadha | -
(No1) | (S)-3-hydroxy-11-cis-octadecenoyl-CoA [mitochondria] + NAD+ [mitochondria] + 1.5288e-07 prot_Q8BMS1 [cytosol] + 1.5288e-07 prot_O08756 [cytosol] + 1.5288e-07 prot_Q61425 [cytosol] -> 3-oxo-11-cis-octadecenoyl-CoA [mitochondria] + H+ [mitochondria] + NADH [mitochondria] | several | - | Hadh and Hadha and Hsd17b10 | -
(No1) | 3-oxo-11-cis-octadecenoyl-CoA [mitochondria] + CoA [mitochondria] + 1.8769e-05 prot_Q8BMS1 [cytosol] + 1.8769e-05 prot_Q8BWT1 [cytosol] + 1.8769e-05 prot_Q99JY0 [cytosol] -> acetyl-CoA [mitochondria] + palmitoleoyl-CoA [mitochondria] | several | - | Acaa2 and Hadha and Hadhb | -
(arm) | FAD + palmitoleoyl-CoA -> pmet_MA-R03250 | mitochondria | - | Acad9 or Acadl or Acadm or Acadvl | -
(No1) | 6.825e-06 prot_Q8JZN5 [cytosol] + pmet_MA-R03250 [mitochondria] -> FADH2 [mitochondria] + trans,cis-hexadeca-2,9-dienoyl-CoA [mitochondria] | several | - | Acad9 | -
(No1) | H2O [mitochondria] + trans,cis-hexadeca-2,9-dienoyl-CoA [mitochondria] + 4.9017e-08 prot_Q8BH95 [cytosol] + 4.9017e-08 prot_Q8BMS1 [cytosol] + 4.9017e-08 prot_Q9DBM2 [cytosol] -> (S)-3-hydroxypalmitoleoyl-CoA [mitochondria] | several | - | Echs1 and Ehhadh and Hadha | -
(No1) | (S)-3-hydroxypalmitoleoyl-CoA [mitochondria] + NAD+ [mitochondria] + 1.5288e-07 prot_Q8BMS1 [cytosol] + 1.5288e-07 prot_O08756 [cytosol] + 1.5288e-07 prot_Q61425 [cytosol] -> 3-oxopalmitoleoyl-CoA [mitochondria] + H+ [mitochondria] + NADH [mitochondria] | several | - | Hadh and Hadha and Hsd17b10 | -
(No1) | 3-oxopalmitoleoyl-CoA [mitochondria] + CoA [mitochondria] + 1.8769e-05 prot_Q8BMS1 [cytosol] + 1.8769e-05 prot_Q8BWT1 [cytosol] + 1.8769e-05 prot_Q99JY0 [cytosol] -> (7Z)-tetradecenoyl-CoA [mitochondria] + acetyl-CoA [mitochondria] | several | - | Acaa2 and Hadha and Hadhb | -
(arm) | (7Z)-tetradecenoyl-CoA + FAD -> pmet_MA-R03258 | mitochondria | - | Acad9 or Acadl or Acadm or Acadvl | -
(No1) | 6.825e-06 prot_Q8JZN5 [cytosol] + pmet_MA-R03258 [mitochondria] -> FADH2 [mitochondria] + trans,cis-myristo-2,7-dienoyl-CoA [mitochondria] | several | - | Acad9 | -
(No1) | H2O [mitochondria] + trans,cis-myristo-2,7-dienoyl-CoA [mitochondria] + 4.9017e-08 prot_Q8BH95 [cytosol] + 4.9017e-08 prot_Q8BMS1 [cytosol] + 4.9017e-08 prot_Q9DBM2 [cytosol] -> cis-(3S)-hydroxytetradec-7-enoyl-CoA [mitochondria] | several | - | Echs1 and Ehhadh and Hadha | -
(No1) | cis-(3S)-hydroxytetradec-7-enoyl-CoA [mitochondria] + NAD+ [mitochondria] + 1.5288e-07 prot_Q8BMS1 [cytosol] + 1.5288e-07 prot_O08756 [cytosol] + 1.5288e-07 prot_Q61425 [cytosol] -> 3-oxomyrist-7-enoyl-CoA [mitochondria] + H+ [mitochondria] + NADH [mitochondria] | several | - | Hadh and Hadha and Hsd17b10 | -
(No1) | 3-oxomyrist-7-enoyl-CoA [mitochondria] + CoA [mitochondria] + 1.8769e-05 prot_Q8BMS1 [cytosol] + 1.8769e-05 prot_Q8BWT1 [cytosol] + 1.8769e-05 prot_Q99JY0 [cytosol] -> (5Z)-dodecenoyl-CoA [mitochondria] + acetyl-CoA [mitochondria] | several | - | Acaa2 and Hadha and Hadhb | -
(reversible) (arm) | (5Z)-dodecenoyl-CoA -> pmet_MA-R03272_REV | mitochondria | - | Ech1 or Eci1 or Eci2 | -
(reversible) (No1) | 5.6805e-08 prot_O35459 [cytosol] + pmet_MA-R03272_REV [mitochondria] -> (2E)-dodecenoyl-CoA [mitochondria] | several | - | Ech1 | -
(arm) | (2E)-dodecenoyl-CoA -> pmet_MA-R03272 | mitochondria | - | Ech1 or Eci1 or Eci2 | -
(No1) | 5.6805e-08 prot_O35459 [cytosol] + pmet_MA-R03272 [mitochondria] -> (5Z)-dodecenoyl-CoA [mitochondria] | several | - | Ech1 | -
(No2) | 5.144e-07 prot_P42125 [cytosol] + pmet_MA-R03272 [mitochondria] -> (5Z)-dodecenoyl-CoA [mitochondria] | several | - | Eci1 | -
(No3) | 5.144e-07 prot_Q9WUR2 [cytosol] + pmet_MA-R03272 [mitochondria] -> (5Z)-dodecenoyl-CoA [mitochondria] | several | - | Eci2 | -
(reversible) (No2) | 5.144e-07 prot_P42125 [cytosol] + pmet_MA-R03272_REV [mitochondria] -> (2E)-dodecenoyl-CoA [mitochondria] | several | - | Eci1 | -
(reversible) (No3) | 5.144e-07 prot_Q9WUR2 [cytosol] + pmet_MA-R03272_REV [mitochondria] -> (2E)-dodecenoyl-CoA [mitochondria] | several | - | Eci2 | -
(No2) | 5.144e-05 prot_P51174 [cytosol] + pmet_MA-R03258 [mitochondria] -> FADH2 [mitochondria] + trans,cis-myristo-2,7-dienoyl-CoA [mitochondria] | several | - | Acadl | -
(No3) | 7.7809e-06 prot_P45952 [cytosol] + pmet_MA-R03258 [mitochondria] -> FADH2 [mitochondria] + trans,cis-myristo-2,7-dienoyl-CoA [mitochondria] | several | - | Acadm | -
(No4) | 6.825e-06 prot_P50544 [cytosol] + pmet_MA-R03258 [mitochondria] -> FADH2 [mitochondria] + trans,cis-myristo-2,7-dienoyl-CoA [mitochondria] | several | - | Acadvl | -
(No2) | 5.144e-05 prot_P51174 [cytosol] + pmet_MA-R03250 [mitochondria] -> FADH2 [mitochondria] + trans,cis-hexadeca-2,9-dienoyl-CoA [mitochondria] | several | - | Acadl | -
(No3) | 7.7809e-06 prot_P45952 [cytosol] + pmet_MA-R03250 [mitochondria] -> FADH2 [mitochondria] + trans,cis-hexadeca-2,9-dienoyl-CoA [mitochondria] | several | - | Acadm | -
(No4) | 6.825e-06 prot_P50544 [cytosol] + pmet_MA-R03250 [mitochondria] -> FADH2 [mitochondria] + trans,cis-hexadeca-2,9-dienoyl-CoA [mitochondria] | several | - | Acadvl | -
(No2) | 5.144e-05 prot_P51174 [cytosol] + pmet_MA-R03244 [mitochondria] -> FADH2 [mitochondria] + trans,cis-octadeca-2,11-dienoyl-CoA [mitochondria] | several | - | Acadl | -
(No3) | 7.7809e-06 prot_P45952 [cytosol] + pmet_MA-R03244 [mitochondria] -> FADH2 [mitochondria] + trans,cis-octadeca-2,11-dienoyl-CoA [mitochondria] | several | - | Acadm | -
(No4) | 6.825e-06 prot_P50544 [cytosol] + pmet_MA-R03244 [mitochondria] -> FADH2 [mitochondria] + trans,cis-octadeca-2,11-dienoyl-CoA [mitochondria] | several | - | Acadvl | -
(No2) | 5.144e-05 prot_P51174 [cytosol] + pmet_MA-R03240 [mitochondria] -> FADH2 [mitochondria] + trans,cis-2,13-eicosadienoyl-CoA [mitochondria] | several | - | Acadl | -
(No3) | 7.7809e-06 prot_P45952 [cytosol] + pmet_MA-R03240 [mitochondria] -> FADH2 [mitochondria] + trans,cis-2,13-eicosadienoyl-CoA [mitochondria] | several | - | Acadm | -
(No4) | 6.825e-06 prot_P50544 [cytosol] + pmet_MA-R03240 [mitochondria] -> FADH2 [mitochondria] + trans,cis-2,13-eicosadienoyl-CoA [mitochondria] | several | - | Acadvl | -

Genes: Acad9, Acadl, Acadm, Acadvl, Echs1, Ehhadh, Hadha, Hadh, Hsd17b10, Acaa2, Hadhb, Ech1, Eci1, Eci2